Generated from BioCyc Pathway/Genome Database (Guilouf/Stage_IRISA): nitric oxide biosynthesis II (mammals)
Organism: Bacillus subtilis subsp. subtilis str. 168
3 reactions and 1 gene.

1. L-Arginine,NADPH:oxygen oxidoreductase (nitric-oxide-forming), EC 1.14.13.39
   2 L-arginine + 3 NADPH + H+ + 4 oxygen -> 2 L-citrulline + 2 nitric oxide + 3 NADP+ + 4 H2O  (CCO-CYTOSOL)
   Genes: nosA [BSU07630]

2. RXN-13564
   2 L-arginine + 2 NADPH + 2 H+ + 2 oxygen -> 2 Nomega-hydroxy-L-arginine + 2 NADP+ + 2 H2O  (CCO-CYTOSOL)
   Genes: nosA [BSU07630]

3. RXN-13565
   2 Nomega-hydroxy-L-arginine + NADPH + 2 oxygen -> 2 L-citrulline + 2 nitric oxide + NADP+ + 2 H2O + H+  (CCO-CYTOSOL)
   Genes: nosA [BSU07630]